Glycine and Serine Metabolism in an organism or community that the file does not name
Subsystem of C3M06 (sirno/niche_expansion_data), a genome-scale metabolic model of an organism or community that the file does not name. It holds 8 reactions and 15 genes.
The model file names no subsystems; reactions are grouped by the subsystem or pathway that their identifiers have in BiGG, VMH, KEGG or MetaCyc, so a group may be only a fragment of its pathway.

1. Glycerate kinase, EC 2.7.1.31
   ATP + (R)-Glycerate → D-Glycerate 2-phosphate + ADP + H+  (cytosol)
   Genes: SEED_fig_6666666_289278_peg_888

2. Phosphoglycerate dehydrogenase, EC 1.1.1.95
   3-Phospho-D-glycerate + NAD+ → 3-Phosphohydroxypyruvate + H+ + NADH  (cytosol)
   Genes: SEED_fig_6666666_289278_peg_3103 or SEED_fig_6666666_289278_peg_475

3. Phosphoserine transaminase, EC 2.6.1.52
   3-Phosphohydroxypyruvate + L-Glutamate → 2-Oxoglutarate + O-Phospho-L-serine  (cytosol)
   Genes: SEED_fig_6666666_289278_peg_3509 or SEED_fig_6666666_289278_peg_476

4. Phosphoserine phosphatase (L-serine), EC 3.1.3.3
   H2O + O-Phospho-L-serine → Phosphate + L-Serine  (cytosol)
   Genes: SEED_fig_6666666_289278_peg_492

5. Glycine hydroxymethyltransferase, reversible, EC 2.1.2.1
   L-Serine + 5,6,7,8-Tetrahydrofolate ⇌ Glycine + H2O + 5,10-Methylenetetrahydrofolate  (cytosol)
   Genes: SEED_fig_6666666_289278_peg_4159

6. L-serine deaminase, EC 4.3.1.19
   L-Serine → Ammonium + Pyruvate  (cytosol)
   Genes: SEED_fig_6666666_289278_peg_2460 or SEED_fig_6666666_289278_peg_4114

7. Sarcosine oxidase, EC 1.5.3.1
   H2O + O2 + Sarcosine → Formaldehyde + Glycine + Hydrogen peroxide  (cytosol)
   Genes: SEED_fig_6666666_289278_peg_1958 or (SEED_fig_6666666_289278_peg_1435 and SEED_fig_6666666_289278_peg_1436 and SEED_fig_6666666_289278_peg_1437 and SEED_fig_6666666_289278_peg_774)

8. L-threonine dehydrogenase, EC 1.1.1.103
   NAD+ + L-Threonine → L-2-Amino-3-oxobutanoate + H+ + NADH  (cytosol)
   Genes: SEED_fig_6666666_289278_peg_3352